One subsystem of AGORA2 Salmonella enterica subsp enterica serovar Enteritidis str SL909, a genome-scale metabolic model of Salmonella enterica subsp enterica serovar Enteritidis str SL909, version 2.01: 22 reactions and 25 genes.

reaction | equation | compartment | EC | gene rule | PMID
Amylomaltase (maltotriose) | Maltose + maltotriose -> D-glucose + Maltotetraose | cytosol | 2.4.1.25 | SEEEL909_RS42160 | -
beta-glucosidase (methyl-alpha-D-glucoside) | H2O + alpha-Methyl-D-glucoside <-> D-glucose + methanol | cytosol | 3.2.1.21 | SEEEL909_RS40870 or WP_000871548.1 | -
beta-glucosidase | H2O + beta-Methylglucoside <-> D-glucose + methanol | cytosol | 3.2.1.21 | SEEEL909_RS40870 or WP_000871548.1 | -
Sucrose:sucrose 1F-beta-D-fructosyltransferase | 2 Sucrose <-> 1F-beta-D-Fructosylsucrose + D-glucose | cytosol | - | SEEEL909_RS34385 or WP_000191404.1 | -
Amylomaltase (maltotetraose) | Maltose + Maltotetraose -> D-glucose + maltopentaose | cytosol | 2.4.1.25 | SEEEL909_RS42160 | -
Amylomaltase (maltopentaose) | Maltose + maltopentaose -> D-glucose + Maltohexaose | cytosol | 2.4.1.25 | SEEEL909_RS42160 | -
Amylomaltase (maltohexaose) | Maltose + Maltohexaose -> D-glucose + maltoheptaose | cytosol | 2.4.1.25 | SEEEL909_RS42160 | -
Maltodextrin phosphorylase (maltoheptaose) | maltoheptaose + phosphate <-> D-Glucose 1-phosphate + Maltohexaose | cytosol | 2.4.1.1 | WP_000082262.1 or SEEEL909_RS42155 | -
3 phospho D glyceroyl phosphate alpha D glucose 1 phosphate 6 phosphotransferase | 3-Phospho-D-glyceroyl phosphate + D-Glucose 1-phosphate <-> 3-Phospho-D-glycerate + Alpha-D-Glucose 1,6-bisphosphate | cytosol | - | SEEEL909_RS42680 | -
Glucose-1-phosphate cytidylyltransferase (EC 2.7.7.33) | CTP + D-Glucose 1-phosphate + H+ <-> CDPglucose + Diphosphate | cytosol | 2.7.7.33 | WP_000648783.1 or SEEEL909_RS29210 | -
Maltodextrin phosphorylase (maltopentaose) | maltopentaose + phosphate <-> D-Glucose 1-phosphate + Maltotetraose | cytosol | 2.4.1.1 | SEEEL909_RS42155 or WP_000082262.1 | -
Maltodextrin phosphorylase (maltohexaose) | Maltohexaose + phosphate <-> D-Glucose 1-phosphate + maltopentaose | cytosol | 2.4.1.1 | WP_000082262.1 or SEEEL909_RS42155 | -
1,4-beta-D-Glucan glucohydrolase | cellobiose + H2O -> 2 D-glucose | cytosol | 3.2.1.21 | WP_000871548.1 or SEEEL909_RS40870 | -
beta-glucoside kinase, cellobiose kinase | ATP + cellobiose -> 6-Phospho-beta-D-glucosyl-(1,4)-D-glucose + ADP + H+ | cytosol | - | WP_001257327.1 or SEEEL909_RS31620 | -
glycogen synthase (ADPGlc) | ADP alpha-D-glucoside(2-) -> ADP + Glycogen + H+ | cytosol | 2.4.1.21 | SEEEL909_RS42055 | -
glycogen phosphorylase | Glycogen + phosphate -> D-Glucose 1-phosphate | cytosol | - | (WP_000082262.1 or SEEEL909_RS42155) or (SEEEL909_RS42060 or WP_000993424.1) | -
Alpha-Glucosidase | H2O + Maltose -> 2 D-glucose | cytosol | 3.2.1.20 | WP_001087039.1 or SEEEL909_RS44970 | -
maltose-6-phosphate hydrolase | H2O + Maltose 6-phosphate -> D-Glucose 6-phosphate + D-glucose | cytosol | 3.2.1.122 | - | -
maltose O-acetyltransferase | Acetyl-CoA + Maltose <-> Acetyl-maltose + CoA | cytosol | 2.3.1.79 | SEEEL909_RS45315 or WP_001278793.1 | -
trehalose-6-phosphate hydrolase | H2O + alpha,alpha-Trehalose 6-phosphate -> D-Glucose 6-phosphate + D-glucose | cytosol | 3.2.1.93 | SEEEL909_RS25185 | -
trehalose-phosphatase | H2O + alpha,alpha-Trehalose 6-phosphate -> phosphate + Trehalose | cytosol | 3.1.3.12 | SEEEL909_RS35220 | -
Alpha, Alpha-Trehalase | H2O + Trehalose -> 2 D-glucose | cytosol | 3.2.1.28 | (WP_000612838.1 or WP_000934257.1 or SEEEL909_RS26620) or SEEEL909_RS41725 | -

Subsystem: Starch and sucrose metabolism